One subsystem of Generated by homology with MetaCyc database (JunGeng/Microbiota-D3), a genome-scale metabolic model of Eubacterium ventriosum ATCC 27560: 3 reactions and 3 genes.

1. rhamnulokinase, EC 2.7.1.5
   ATP + CPD-16567 => ADP + H+ + L-rhamnulose 1-phosphate  (system)
   Genes: rhaB
   Rhea 20118; KEGG R03014

2. rhamnulose-1-phosphate aldolase;L-rhamnulose 1-phosphate aldolase, EC 4.1.2.19
   L-rhamnulose 1-phosphate <=> glycerone phosphate + (S)-lactaldehyde  (system)
   Genes: rhaD
   Rhea 19692; KEGG R02263

3. L-rhamnose isomerase, EC 5.3.1.14
   beta-L-rhamnopyranose <=> keto-L-rhamnulose  (system)
   Genes: NQ558_RS03720
   Rhea 23163; KEGG R02437

Genes: rhaD, rhaB, NQ558_RS03720

Subsystem: L-rhamnose degradation I